Carbon metabolism - Prionailurus viverrinus (fishing cat)
KEGG pathway pviv01200
Organism: Prionailurus viverrinus (fishing cat) (Eukaryotes > Animals > Mammals > Carnivora)
Genes are placed on KEGG's reference pathway by orthology. The organism may not use every step.
Class: Pathway map

Pentose phosphate pathway (Pentose phosphate cycle) (module M00004, complete in this genome):
1) beta-D-Glucose 6-phosphate => D-Glucono-1,5-lactone 6-phosphate. beta-D-Glucose 6-phosphate + NADP+ <=> D-Glucono-1,5-lactone 6-phosphate + NADPH + H+ (R02736, EC 1.1.1.363, 1.1.1.49). Catalysed by glucose-6-phosphate 1-dehydrogenase: G6PD (125159285); hexose-6-phosphate dehydrogenase: H6PD (125172593). Alternatively: beta-D-Glucose 6-phosphate + NAD+ <=> D-Glucono-1,5-lactone 6-phosphate + NADH + H+ (R10907, EC 1.1.1.363). Catalysed by glucose-6-phosphate 1-dehydrogenase: G6PD.
2) D-Glucono-1,5-lactone 6-phosphate => 6-Phospho-D-gluconate. D-Glucono-1,5-lactone 6-phosphate + H2O <=> 6-Phospho-D-gluconate (R02035, EC 3.1.1.31). Catalysed by 6-phosphogluconolactonase: PGLS (125161208); hexose-6-phosphate dehydrogenase: H6PD.
3) 6-Phospho-D-gluconate => D-Ribulose 5-phosphate. 6-Phospho-D-gluconate + NADP+ <=> D-Ribulose 5-phosphate + CO2 + NADPH + H+ (R01528, EC 1.1.1.44). Catalysed by 6-phosphogluconate dehydrogenase: PGD (125171943). Alternatively: 6-Phospho-D-gluconate + NAD+ <=> D-Ribulose 5-phosphate + CO2 + NADH + H+ (R10221, EC 1.1.1.343). Catalysed by 6-phosphogluconate dehydrogenase: PGD.
4) D-Ribulose 5-phosphate <=> D-Xylulose 5-phosphate (R01529, EC 5.1.3.1). Catalysed by ribulose-phosphate 3-epimerase: RPE (125171833).
5) From the product of step 3: D-Ribulose 5-phosphate <=> D-Ribose 5-phosphate. D-Ribose 5-phosphate <=> D-Ribulose 5-phosphate (R01056, EC 5.3.1.6). Catalysed by ribose 5-phosphate isomerase A: RPIA (125162007).
6) D-Ribose 5-phosphate + D-Xylulose 5-phosphate <=> Sedoheptulose 7-phosphate + D-Glyceraldehyde 3-phosphate. Sedoheptulose 7-phosphate + D-Glyceraldehyde 3-phosphate <=> D-Ribose 5-phosphate + D-Xylulose 5-phosphate (R01641, EC 2.2.1.1). Catalysed by transketolase: TKTL1 (125159422), TKT (125160942), TKTL2 (125163981).
7) Sedoheptulose 7-phosphate + D-Glyceraldehyde 3-phosphate <=> D-Erythrose 4-phosphate + D-Fructose 6-phosphate (R08575, EC 2.2.1.2). Catalysed by transaldolase: TALDO1 (125176431).
8) D-Erythrose 4-phosphate + D-Xylulose 5-phosphate <=> D-Fructose 6-phosphate + D-Glyceraldehyde 3-phosphate. D-Fructose 6-phosphate + D-Glyceraldehyde 3-phosphate <=> D-Erythrose 4-phosphate + D-Xylulose 5-phosphate (R01067, EC 2.2.1.1). Catalysed by transketolase: TKTL1, TKT, TKTL2.
9) D-Fructose 6-phosphate <=> alpha-D-Glucose 6-phosphate. alpha-D-Glucose 6-phosphate <=> D-Fructose 6-phosphate (R13199, EC 5.3.1.9). Catalysed by glucose-6-phosphate isomerase: GPI (125152473).
10) alpha-D-Glucose 6-phosphate <=> beta-D-Glucose 6-phosphate (R02739, EC 5.3.1.9). Catalysed by glucose-6-phosphate isomerase: GPI.

Glycolysis (Embden-Meyerhof pathway), glucose => pyruvate (module M00001, complete in this genome):
1) alpha-D-Glucose => alpha-D-Glucose 6-phosphate. ATP + alpha-D-Glucose <=> ADP + alpha-D-Glucose 6-phosphate (R01786, EC 2.7.1.1, 2.7.1.2). Catalysed by hexokinase: HK1 (125147781), HKDC1 (125147923), HK3 (125148831), HK2 (125162625); glucokinase: GCK (125153345). Alternatively: alpha-D-Glucose + ADP <=> alpha-D-Glucose 6-phosphate + AMP (R09085, EC 2.7.1.147). Catalysed by ADP-dependent glucokinase: ADPGK (125168234).
2) alpha-D-Glucose 6-phosphate <=> D-Fructose 6-phosphate. Reaction R13199 (GPI), as in step 9 of module M00004.
3) D-Fructose 6-phosphate => D-Fructose 1,6-bisphosphate. ATP + D-Fructose 6-phosphate <=> ADP + D-Fructose 1,6-bisphosphate (R00756, EC 2.7.1.11). Catalysed by 6-phosphofructokinase 1: PFKL (125159098), PFKP (125159572), PFKM (125169658).
4) D-Fructose 1,6-bisphosphate <=> Glycerone phosphate + D-Glyceraldehyde 3-phosphate (R01068, EC 4.1.2.13). Catalysed by fructose-bisphosphate aldolase, class I: ALDOB (125150268), ALDOC (125151547), ALDOA (125154683).
5) Glycerone phosphate <=> D-Glyceraldehyde 3-phosphate. D-Glyceraldehyde 3-phosphate <=> Glycerone phosphate (R01015, EC 5.3.1.1). Catalysed by triosephosphate isomerase (TIM): TPI1 (125171157).
6) D-Glyceraldehyde 3-phosphate <=> 3-Phospho-D-glyceroyl phosphate. D-Glyceraldehyde 3-phosphate + Orthophosphate + NAD+ <=> 3-Phospho-D-glyceroyl phosphate + NADH + H+ (R01061, EC 1.2.1.12). Catalysed by glyceraldehyde 3-phosphate dehydrogenase (phosphorylating): 125147583, 125156760, 125167887, GAPDH (125169970).
7) 3-Phospho-D-glyceroyl phosphate <=> 3-Phospho-D-glycerate. ATP + 3-Phospho-D-glycerate <=> ADP + 3-Phospho-D-glyceroyl phosphate (R01512, EC 2.7.2.3). Catalysed by phosphoglycerate kinase: PGK1 (125157636), PGK2 (125165678).
8) 3-Phospho-D-glycerate <=> 2-Phospho-D-glycerate. 2-Phospho-D-glycerate <=> 3-Phospho-D-glycerate (R01518, EC 5.4.2.11). Catalysed by 2,3-bisphosphoglycerate-dependent phosphoglycerate mutase: PGAM1 (125148053), PGAM2 (125158395), 125171516.
9) 2-Phospho-D-glycerate <=> Phosphoenolpyruvate. 2-Phospho-D-glycerate <=> Phosphoenolpyruvate + H2O (R00658, EC 4.2.1.11). Catalysed by enolase 1/2/3: ENO3 (125151246), ENO2 (125171160), ENO1 (125172856); enolase 4: ENO4 (125147863).
10) Phosphoenolpyruvate => Pyruvate. ATP + Pyruvate <=> ADP + Phosphoenolpyruvate (R00200, EC 2.7.1.40). Catalysed by pyruvate kinase: PKM (125167271); pyruvate kinase isozymes R/L: PKLR (125155372).

Citrate cycle (TCA cycle, Krebs cycle) (module M00009, complete in this genome):
1) Acetyl-CoA + Oxaloacetate <=> Citrate. Citrate + CoA <=> Acetyl-CoA + H2O + Oxaloacetate (R00351, EC 2.3.3.1). Catalysed by citrate synthase: CS (125170214).
2) Citrate => Isocitrate. Citrate <=> cis-Aconitate + H2O (R01325, EC 4.2.1.3). Catalysed by aconitate hydratase: ACO1 (125150586), ACO2 (125169455). Then: Isocitrate <=> cis-Aconitate + H2O (R01900, EC 4.2.1.3). Catalysed by aconitate hydratase: ACO1, ACO2. Alternatively: Citrate <=> Isocitrate (R01324, EC 4.2.1.3). Catalysed by aconitate hydratase: ACO1, ACO2.
3) Isocitrate => 2-Oxoglutarate. Isocitrate + NADP+ <=> Oxalosuccinate + NADPH + H+ (R01899, EC 1.1.1.42). Catalysed by isocitrate dehydrogenase: IDH2 (125167382), IDH1 (125173545). Then: Oxalosuccinate <=> 2-Oxoglutarate + CO2 (R00268, EC 1.1.1.42). Catalysed by isocitrate dehydrogenase: IDH2, IDH1. Alternatively: Isocitrate + NADP+ <=> 2-Oxoglutarate + CO2 + NADPH + H+ (R00267, EC 1.1.1.42). Catalysed by isocitrate dehydrogenase: IDH2, IDH1. Alternatively: Isocitrate + NAD+ <=> 2-Oxoglutarate + CO2 + NADH + H+ (R00709, EC 1.1.1.41). Catalysed by isocitrate dehydrogenase (NAD+): IDH3A (125158998), IDH3G (125159315), IDH3B (125162563), 125176616.
4) 2-Oxoglutarate + Enzyme N6-(lipoyl)lysine => [Dihydrolipoyllysine-residue succinyltransferase] S-succinyldihydrolipoyllysine. 2-Oxoglutarate + Thiamin diphosphate <=> 3-Carboxy-1-hydroxypropyl-ThPP + CO2 (R00621, EC 1.2.4.2). Catalysed by 2-oxoglutarate dehydrogenase E1 component: OGDHL (125148403), OGDH (125160141). Then: 3-Carboxy-1-hydroxypropyl-ThPP + Enzyme N6-(lipoyl)lysine <=> [Dihydrolipoyllysine-residue succinyltransferase] S-succinyldihydrolipoyllysine + Thiamin diphosphate (R03316, EC 1.2.4.2). Catalysed by 2-oxoglutarate dehydrogenase E1 component: OGDHL, OGDH. Alternatively: 2-Oxoglutarate + Enzyme N6-(lipoyl)lysine <=> [Dihydrolipoyllysine-residue succinyltransferase] S-succinyldihydrolipoyllysine + CO2 (R01700, EC 1.2.4.2). Catalysed by 2-oxoglutarate dehydrogenase E1 component: OGDHL, OGDH.
5) [Dihydrolipoyllysine-residue succinyltransferase] S-succinyldihydrolipoyllysine => Succinyl-CoA + Enzyme N6-(dihydrolipoyl)lysine. Succinyl-CoA + Enzyme N6-(dihydrolipoyl)lysine <=> CoA + [Dihydrolipoyllysine-residue succinyltransferase] S-succinyldihydrolipoyllysine (R02570, EC 2.3.1.61). Catalysed by 2-oxoglutarate dehydrogenase E2 component (dihydrolipoamide succinyltransferase): DLST (125168716).
6) Enzyme N6-(dihydrolipoyl)lysine => Enzyme N6-(lipoyl)lysine. Enzyme N6-(dihydrolipoyl)lysine + NAD+ <=> Enzyme N6-(lipoyl)lysine + NADH + H+ (R07618, EC 1.8.1.4). Catalysed by dihydrolipoyl dehydrogenase: DLD (125160968).
7) Succinyl-CoA <=> Succinate. GTP + Succinate + CoA <=> GDP + Orthophosphate + Succinyl-CoA (R00432, EC 6.2.1.4). Catalysed by succinyl-CoA synthetase alpha subunit: SUCLG1 (125162527); succinyl-CoA synthetase beta subunit: SUCLG2 (125156727), SUCLA2 (125172136). Alternatively: ITP + Succinate + CoA <=> IDP + Orthophosphate + Succinyl-CoA (R00727, EC 6.2.1.4). Catalysed by succinyl-CoA synthetase alpha subunit: SUCLG1; succinyl-CoA synthetase beta subunit: SUCLG2, SUCLA2.
8) Succinate <=> Fumarate. Quinone + Succinate <=> Hydroquinone + Fumarate (R02164, EC 1.3.5.1). Catalysed by succinate dehydrogenase (ubiquinone) flavoprotein subunit: SDHA (125159809); succinate dehydrogenase (ubiquinone) iron-sulfur subunit: SDHB (125173302); succinate dehydrogenase (ubiquinone) cytochrome b560 subunit: SDHC (125155040); succinate dehydrogenase (ubiquinone) membrane anchor subunit: SDHD (125176290).
9) Fumarate <=> (S)-Malate. (S)-Malate <=> Fumarate + H2O (R01082, EC 4.2.1.2). Catalysed by fumarate hydratase, class II: FH (125155563).
10) (S)-Malate <=> Oxaloacetate. (S)-Malate + NAD+ <=> Oxaloacetate + NADH + H+ (R00342, EC 1.1.1.37). Catalysed by malate dehydrogenase: MDH1 (125161938); malate dehydrogenase: MDH2 (125154022).

Glycine cleavage system (module M00621, complete in this genome):
1) Glycine + Lipoylprotein <=> [Protein]-S8-aminomethyldihydrolipoyllysine + CO2 (R03425, EC 1.4.4.2). Catalysed by glycine cleavage system P protein (glycine dehydrogenase): GLDC (125150935).
2) [Protein]-S8-aminomethyldihydrolipoyllysine + Tetrahydrofolate <=> Dihydrolipoylprotein + 5,10-Methylenetetrahydrofolate + Ammonia (R04125, EC 2.1.2.10). Catalysed by glycine cleavage system T protein (aminomethyltransferase): AMT (125151848).
3) Dihydrolipoylprotein => Lipoylprotein. Dihydrolipoylprotein + NAD+ <=> Lipoylprotein + NADH + H+ (R03815, EC 1.8.1.4). Catalysed by dihydrolipoyl dehydrogenase: DLD.
4) From the substrate of step 2: Glycine + Tetrahydrofolate => Ammonia + 5,10-Methylenetetrahydrofolate. Glycine + Tetrahydrofolate + NAD+ <=> 5,10-Methylenetetrahydrofolate + Ammonia + CO2 + NADH + H+ (R01221, EC 1.4.1.27). Catalysed by glycine cleavage system P protein (glycine dehydrogenase): GLDC; dihydrolipoyl dehydrogenase: DLD; glycine cleavage system T protein (aminomethyltransferase): AMT; glycine cleavage system H protein: GCSH (125153249).

Serine biosynthesis, glycerate-3P => serine (module M00020, complete in this genome):
1) 3-Phospho-D-glycerate => 3-Phosphonooxypyruvate. 3-Phospho-D-glycerate + NAD+ <=> 3-Phosphonooxypyruvate + NADH + H+ (R01513, EC 1.1.1.95). Catalysed by D-3-phosphoglycerate dehydrogenase / 2-oxoglutarate reductase: PHGDH (125173560).
2) 3-Phosphonooxypyruvate => O-Phospho-L-serine. O-Phospho-L-serine + 2-Oxoglutarate <=> 3-Phosphonooxypyruvate + L-Glutamate (R04173, EC 2.6.1.52). Catalysed by phosphoserine aminotransferase: PSAT1 (125150729).
3) O-Phospho-L-serine => L-Serine. O-Phospho-L-serine + H2O <=> L-Serine + Orthophosphate (R00582, EC 3.1.3.3). Catalysed by phosphoserine phosphatase: PSPH (125154745).

Propanoyl-CoA metabolism, propanoyl-CoA => succinyl-CoA (module M00741, complete in this genome):
1) Propanoyl-CoA => (S)-Methylmalonyl-CoA. ATP + Propanoyl-CoA + HCO3- <=> ADP + Orthophosphate + (S)-Methylmalonyl-CoA (R01859, EC 6.4.1.3). Catalysed by propionyl-CoA carboxylase alpha subunit: PCCA (125168189); propionyl-CoA carboxylase beta subunit: PCCB (125174673).
2) (S)-Methylmalonyl-CoA => (R)-Methylmalonyl-CoA. (R)-Methylmalonyl-CoA <=> (S)-Methylmalonyl-CoA (R02765, EC 5.1.99.1). Catalysed by methylmalonyl-CoA/ethylmalonyl-CoA epimerase: MCEE (125168777).
3) (R)-Methylmalonyl-CoA <=> Succinyl-CoA (R00833, EC 5.4.99.2). Catalysed by methylmalonyl-CoA mutase: MMUT (125165728).

Reductive pentose phosphate cycle (Calvin cycle) (module M00165, partly present):
1) CO2 + D-Ribulose 1,5-bisphosphate => 3-Phospho-D-glycerate. Reaction R00024. No gene is listed for this step.
2) 3-Phospho-D-glycerate <=> 3-Phospho-D-glyceroyl phosphate. Reaction R01512 (PGK1, PGK2), as in step 7 of module M00001.
3) 3-Phospho-D-glyceroyl phosphate <=> D-Glyceraldehyde 3-phosphate. Reaction R01061 (125147583, 125156760, 125167887, GAPDH), as in step 6 of module M00001.
4) D-Glyceraldehyde 3-phosphate <=> Glycerone phosphate. Reaction R01015 (TPI1), as in step 5 of module M00001.
5) D-Glyceraldehyde 3-phosphate + Glycerone phosphate <=> D-Fructose 1,6-bisphosphate. Reaction R01068 (ALDOB, ALDOC, ALDOA), as in step 4 of module M00001.
6) D-Fructose 1,6-bisphosphate => D-Fructose 6-phosphate. D-Fructose 1,6-bisphosphate + H2O <=> D-Fructose 6-phosphate + Orthophosphate (R00762, EC 3.1.3.11). Catalysed by fructose-1,6-bisphosphatase I: FBP2 (125149824), FBP1 (125150326).
7) D-Fructose 6-phosphate + D-Glyceraldehyde 3-phosphate <=> D-Erythrose 4-phosphate + D-Xylulose 5-phosphate. Reaction R01067 (TKTL1, TKT, TKTL2), as in step 8 of module M00004.
8) D-Erythrose 4-phosphate + Glycerone phosphate => Sedoheptulose 1,7-bisphosphate. Sedoheptulose 1,7-bisphosphate <=> Glycerone phosphate + D-Erythrose 4-phosphate (R01829, EC 4.1.2.13). Catalysed by fructose-bisphosphate aldolase, class I: ALDOB, ALDOC, ALDOA.
9) From the product of step 7: D-Erythrose 4-phosphate + D-Fructose 6-phosphate <=> Sedoheptulose 7-phosphate + D-Glyceraldehyde 3-phosphate. Reaction R08575 (TALDO1), as in step 7 of module M00004.
10) From the product of step 8: Sedoheptulose 1,7-bisphosphate => Sedoheptulose 7-phosphate. Reaction R01845. No gene is listed for this step.
11) Sedoheptulose 7-phosphate + D-Glyceraldehyde 3-phosphate <=> D-Ribose 5-phosphate + D-Xylulose 5-phosphate. Reaction R01641 (TKTL1, TKT, TKTL2), as in step 6 of module M00004.
12) D-Ribose 5-phosphate <=> D-Ribulose 5-phosphate. Reaction R01056 (RPIA), as in step 5 of module M00004.
13) From the product of step 11: D-Xylulose 5-phosphate <=> D-Ribulose 5-phosphate. Reaction R01529 (RPE), as in step 4 of module M00004.
14) D-Ribulose 5-phosphate => D-Ribulose 1,5-bisphosphate. Reaction R01523. No gene is listed for this step.

Photorespiration (module M00532, partly present):
1) D-Ribulose 1,5-bisphosphate => 2-Phosphoglycolate + 3-Phospho-D-glycerate. Reaction R03140. No gene is listed for this step.
2) 2-Phosphoglycolate => Glycolate. 2-Phosphoglycolate + H2O <=> Glycolate + Orthophosphate (R01334, EC 3.1.3.18). Catalysed by phosphoglycolate phosphatase: PGP (125154796).
3) Glycolate + Oxygen <=> Glyoxylate + Hydrogen peroxide (R00475, EC 1.1.3.15). Catalysed by (S)-2-hydroxy-acid oxidase: HAO1 (125162680), HAO2 (125173424).
4) Hydrogen peroxide => Oxygen. 2 Hydrogen peroxide <=> Oxygen + 2 H2O (R00009, EC 1.11.1.6). Catalysed by catalase: CAT (125176316).
5) From the product of step 3: Glyoxylate + L-Glutamate => 2-Oxoglutarate + Glycine. Glycine + 2-Oxoglutarate <=> Glyoxylate + L-Glutamate (R00372, EC 2.6.1.44). Catalysed by alanine-glyoxylate transaminase / (R)-3-amino-2-methylpropionate-pyruvate transaminase: AGXT2 (125164813); alanine-glyoxylate transaminase / serine-glyoxylate transaminase / serine-pyruvate transaminase: AGXT (125158917).
  Alternative to step 5: Glyoxylate => Glycine. L-Alanine + Glyoxylate <=> Pyruvate + Glycine (R00369, EC 2.6.1.44). Catalysed by alanine-glyoxylate transaminase / (R)-3-amino-2-methylpropionate-pyruvate transaminase: AGXT2; alanine-glyoxylate transaminase / serine-glyoxylate transaminase / serine-pyruvate transaminase: AGXT.
6) Glycine => L-Serine. 5,10-Methylenetetrahydrofolate + Glycine + H2O <=> Tetrahydrofolate + L-Serine (R00945, EC 2.1.2.1). Catalysed by glycine hydroxymethyltransferase: SHMT1 (125151980), SHMT2 (125170945).
7) L-Serine + Glyoxylate <=> Hydroxypyruvate + Glycine (R00588, EC 2.6.1.45). Catalysed by alanine-glyoxylate transaminase / serine-glyoxylate transaminase / serine-pyruvate transaminase: AGXT.
8) Hydroxypyruvate => D-Glycerate. Reaction R01388 or R01392. No gene is listed for this step.
9) D-Glycerate => 3-Phospho-D-glycerate. Reaction R01514. No gene is listed for this step.
10) From the product of step 7: Glycine => Ammonia. Reaction R01221 (GLDC, DLD, AMT, GCSH), as in step 4 of module M00621.

Malonate semialdehyde pathway, propanoyl-CoA => acetyl-CoA (module M00013, partly present):
1) Propanoyl-CoA => Propenoyl-CoA. Electron-transferring flavoprotein + Propanoyl-CoA <=> Reduced electron-transferring flavoprotein + Propenoyl-CoA (R04432, EC 1.3.8.1). Catalysed by butyryl-CoA dehydrogenase: ACADS (125149544). Alternatively: Propanoyl-CoA + Oxygen <=> Propenoyl-CoA + Hydrogen peroxide (R12356, EC 1.3.3.6). Catalysed by acyl-CoA oxidase: ACOX1 (125151474), ACOX3 (125159194).
2) Propenoyl-CoA => 3-Hydroxypropionyl-CoA. 3-Hydroxypropionyl-CoA <=> Propenoyl-CoA + H2O (R03045, EC 4.2.1.17). Catalysed by enoyl-CoA hydratase: ECHS1 (125147880).
3) 3-Hydroxypropionyl-CoA => 3-Hydroxypropanoate. 3-Hydroxypropanoate + CoA <=> 3-Hydroxypropionyl-CoA + H2O (R03158, EC 3.1.2.4). Catalysed by 3-hydroxyisobutyryl-CoA hydrolase: HIBCH (125171885).
4) 3-Hydroxypropanoate => 3-Oxopropanoate. Reaction R01608. No gene is listed for this step.
5) 3-Oxopropanoate => Acetyl-CoA. 3-Oxopropanoate + CoA + NAD+ <=> Acetyl-CoA + CO2 + NADH + H+ (R00705, EC 1.2.1.18, 1.2.1.27). Catalysed by malonate-semialdehyde dehydrogenase (acetylating) / methylmalonate-semialdehyde dehydrogenase: ALDH6A1 (125169106). Alternatively: 3-Oxopropanoate + CoA + NADP+ <=> Acetyl-CoA + CO2 + NADPH + H+ (R00706, EC 1.2.1.18). Catalysed by malonate-semialdehyde dehydrogenase (acetylating) / methylmalonate-semialdehyde dehydrogenase: ALDH6A1.

C4-dicarboxylic acid cycle, NAD - malic enzyme type (module M00171, partly present):
1) Phosphoenolpyruvate => Oxaloacetate. Reaction R00345. No gene is listed for this step.
2) Oxaloacetate <=> L-Aspartate. L-Aspartate + 2-Oxoglutarate <=> Oxaloacetate + L-Glutamate (R00355, EC 2.6.1.1). Catalysed by aspartate aminotransferase, cytoplasmic: GOT1 (125148176), GOT1L1 (125163319); aspartate aminotransferase, mitochondrial: GOT2 (125153460).
3) L-Aspartate <=> Oxaloacetate. Reaction R00355 (GOT1, GOT1L1, GOT2), as in step 2 of module M00171.
4) Oxaloacetate <=> (S)-Malate. Reaction R00342 (MDH1, MDH2), as in step 10 of module M00009.
5) (S)-Malate <=> Pyruvate. (S)-Malate + NAD+ <=> Pyruvate + CO2 + NADH + H+ (R00214, EC 1.1.1.38). Catalysed by malate dehydrogenase (oxaloacetate-decarboxylating): ME2 (125149290).
6) Pyruvate <=> L-Alanine. L-Alanine + 2-Oxoglutarate <=> Pyruvate + L-Glutamate (R00258, EC 2.6.1.2). Catalysed by alanine transaminase: GPT2 (125153299), GPT (125156080).
7) L-Alanine <=> Pyruvate. Reaction R00258 (GPT2, GPT), as in step 6 of module M00171.
8) Pyruvate => Phosphoenolpyruvate. Reaction R00206. No gene is listed for this step.

Further reactions:
  Crotonoyl-CoA <=> (S)-3-Hydroxybutanoyl-CoA. (S)-3-Hydroxybutanoyl-CoA <=> Crotonoyl-CoA + H2O (R03026, EC 4.2.1.17). Catalysed by enoyl-CoA hydratase: ECHS1.
  Acetoacetyl-CoA <=> Acetyl-CoA. 2 Acetyl-CoA <=> CoA + Acetoacetyl-CoA (R00238, EC 2.3.1.9). Catalysed by acetyl-CoA C-acetyltransferase: ACAT2 (125165259), ACAT1 (125176026).
  (2S)-Ethylmalonyl-CoA <=> (2R)-Ethylmalonyl-CoA (R09979, EC 5.1.99.1). Catalysed by methylmalonyl-CoA/ethylmalonyl-CoA epimerase: MCEE.
  Pyruvate => Oxaloacetate. ATP + Pyruvate + HCO3- <=> ADP + Orthophosphate + Oxaloacetate (R00344, EC 6.4.1.1). Catalysed by pyruvate carboxylase: PC (125177009).
  D-Glycerate => 2-Phospho-D-glycerate. D-Glycerate + ATP <=> 2-Phospho-D-glycerate + ADP (R08572, EC 2.7.1.165). Catalysed by glycerate 2-kinase: GLYCTK (125155820).
  Acetate => Acetyl-CoA. ATP + Acetate + CoA <=> AMP + Diphosphate + Acetyl-CoA (R00235, EC 6.2.1.1). Catalysed by acetyl-CoA synthetase: ACSS2 (125161674), ACSS1 (125161891).
  Glycerone => Glycerone phosphate. ATP + Glycerone <=> ADP + Glycerone phosphate (R01011, EC 2.7.1.29). Catalysed by triose/dihydroxyacetone kinase / FAD-AMP lyase (cyclizing): TKFC (125146815).
  (S)-Malate <=> Pyruvate + CO2. (S)-Malate + NADP+ <=> Pyruvate + CO2 + NADPH + H+ (R00216, EC 1.1.1.40). Catalysed by malate dehydrogenase (oxaloacetate-decarboxylating)(NADP+): ME1 (125165665), ME3 (125177169).
  D-Ribose 5-phosphate <=> 5-Phospho-alpha-D-ribose 1-diphosphate. ATP + D-Ribose 5-phosphate <=> AMP + 5-Phospho-alpha-D-ribose 1-diphosphate (R01049, EC 2.7.6.1). Catalysed by ribose-phosphate pyrophosphokinase: 125149213, PRPS2 (125157358), PRPS1 (125157762), PRPS1L1 (125160386).
  2-Oxoglutarate <=> L-Glutamate. L-Glutamate + NADP+ + H2O <=> 2-Oxoglutarate + Ammonia + NADPH + H+ (R00248, EC 1.4.1.3). Catalysed by glutamate dehydrogenase (NAD(P)+): GLUD1 (125147436).
  Pyruvate => Acetyl-CoA. Pyruvate + CoA + NAD+ <=> Acetyl-CoA + CO2 + NADH + H+ (R00209, EC 1.2.1.104). Catalysed by pyruvate dehydrogenase E1 component subunit alpha: PDHA1 (125157150), PDHA2 (125164108); pyruvate dehydrogenase E1 component subunit beta: PDHB (125161235); dihydrolipoyl dehydrogenase: DLD; pyruvate dehydrogenase E2 component (dihydrolipoyllysine-residue acetyltransferase): DLAT (125176280).
  Butanoyl-CoA => Crotonoyl-CoA. Butanoyl-CoA + FAD <=> FADH2 + Crotonoyl-CoA (R01175, EC 1.3.3.6, 1.3.8.1). Catalysed by acyl-CoA oxidase: ACOX1, ACOX3; butyryl-CoA dehydrogenase: ACADS.
  2-Oxoglutarate => Succinyl-CoA. 2-Oxoglutarate + CoA + NAD+ <=> Succinyl-CoA + CO2 + NADH + H+ (R08549, EC 1.2.1.105). Catalysed by 2-oxoglutarate dehydrogenase E1 component: OGDHL, OGDH; dihydrolipoyl dehydrogenase: DLD; 2-oxoglutarate dehydrogenase E2 component (dihydrolipoamide succinyltransferase): DLST.
  alpha-D-Glucose 6-phosphate <=> beta-D-Fructose 6-phosphate (R02740, EC 5.3.1.9). Catalysed by glucose-6-phosphate isomerase: GPI.
  L-Serine => Ammonia + Pyruvate. L-Serine <=> Pyruvate + Ammonia (R00220, EC 4.3.1.17, 4.3.1.19). Catalysed by L-serine/L-threonine ammonia-lyase: SDS (125149107), SDSL (125149475).
  Ammonia => Carbamoyl phosphate. 2 ATP + Ammonia + CO2 + H2O <=> 2 ADP + Orthophosphate + Carbamoyl phosphate (R00149, EC 6.3.4.16). Catalysed by carbamoyl-phosphate synthase (ammonia): CPS1 (125172285).
  D-Gluconic acid => 6-Phospho-D-gluconate. ATP + D-Gluconic acid <=> ADP + 6-Phospho-D-gluconate (R01737, EC 2.7.1.12). Catalysed by gluconokinase: IDNK (125150148).
  Formaldehyde => Formate. S-Formylglutathione + H2O <=> Formate + Glutathione (R00527, EC 3.1.2.12). Catalysed by S-formylglutathione hydrolase: ESD (125172702).
  Formaldehyde => Formate. S-(Hydroxymethyl)glutathione + NAD+ <=> S-Formylglutathione + NADH + H+ (R06983, EC 1.1.1.284). Catalysed by S-(hydroxymethyl)glutathione dehydrogenase / alcohol dehydrogenase: ADH5 (125163676).
  D-Glucono-1,5-lactone => D-Gluconic acid. D-Glucono-1,5-lactone + H2O <=> D-Gluconic acid (R01519, EC 3.1.1.17). Catalysed by gluconolactonase: RGN (125157410).

Modules complete in this genome:
  Serine biosynthesis, glycerate-3P => serine (M00020)
  Citrate cycle, first carbon oxidation, oxaloacetate => 2-oxoglutarate (M00010)
  Citrate cycle, second carbon oxidation, 2-oxoglutarate => oxaloacetate (M00011)
  Glycolysis, core module involving three-carbon compounds (M00002)
  Pentose phosphate pathway (Pentose phosphate cycle) (M00004)
  PRPP biosynthesis, ribose-5P => PRPP (M00005)
  Pentose phosphate pathway, oxidative phase, glucose-6P => ribulose-5P (M00006)
  Glycolysis (Embden-Meyerhof pathway), glucose => pyruvate (M00001)
  Pentose phosphate pathway, non-oxidative phase, fructose-6P => ribose-5P (M00007)
  Citrate cycle (TCA cycle, Krebs cycle) (M00009)
  Propanoyl-CoA metabolism, propanoyl-CoA => succinyl-CoA (M00741)
  Glycine cleavage system (M00621)
  Pyruvate oxidation, pyruvate => acetyl-CoA (M00307)
